A KEGG organism pathway
Organism: Brevundimonas sp. MF30-B (Prokaryotes > Bacteria > Alphaproteobacteria > Brevundimonas)
The steps and any description are KEGG's general ones. This genome's genes are matched to them by orthology.
Only part of this genome's gene assignments is listed here.

Reaction sequence 1:
(1) Acetyl-[acyl-carrier protein] + Malonyl-[acyl-carrier protein] => Acetoacetyl-[acp]. Acetyl-[acyl-carrier protein] + Malonyl-[acyl-carrier protein] <=> Acetoacetyl-[acp] + CO2 + Acyl-carrier protein (R04355, EC 2.3.1.179, 2.3.1.41). Catalysed by 3-oxoacyl-[acyl-carrier-protein] synthase I: fabB (E4M01_04765); 3-oxoacyl-[acyl-carrier-protein] synthase II: fabF (E4M01_12295).
(2) Acetoacetyl-[acp] => (3R)-3-Hydroxybutanoyl-[acyl-carrier protein]. (3R)-3-Hydroxybutanoyl-[acyl-carrier protein] + NADP+ <=> Acetoacetyl-[acp] + NADPH + H+ (R04533, EC 1.1.1.100). Catalysed by 3-oxoacyl-[acyl-carrier protein] reductase: fabG (E4M01_12305).
(3) (3R)-3-Hydroxybutanoyl-[acyl-carrier protein] => But-2-enoyl-[acyl-carrier protein]. (3R)-3-Hydroxybutanoyl-[acyl-carrier protein] <=> But-2-enoyl-[acyl-carrier protein] + H2O (R04428, EC 4.2.1.59). Catalysed by 3-hydroxyacyl-[acyl-carrier protein] dehydratase / trans-2-decenoyl-[acyl-carrier protein] isomerase: fabA (E4M01_04760); 3-hydroxyacyl-[acyl-carrier-protein] dehydratase: fabZ (E4M01_09295).
(4) But-2-enoyl-[acyl-carrier protein] => Butyryl-[acp]. Butyryl-[acp] + NAD+ <=> But-2-enoyl-[acyl-carrier protein] + NADH + H+ (R04429, EC 1.3.1.9). Catalysed by enoyl-[acyl-carrier protein] reductase I: E4M01_02850. Alternatively: Butyryl-[acp] + NADP+ <=> But-2-enoyl-[acyl-carrier protein] + NADPH + H+ (R04430, EC 1.3.1.10). Catalysed by enoyl-[acyl-carrier protein] reductase I: E4M01_02850.
(5) Butyryl-[acp] + Malonyl-[acyl-carrier protein] => 3-Oxohexanoyl-[acp]. Butyryl-[acp] + Malonyl-[acyl-carrier protein] <=> 3-Oxohexanoyl-[acp] + CO2 + Acyl-carrier protein (R04952, EC 2.3.1.179, 2.3.1.41). Catalysed by 3-oxoacyl-[acyl-carrier-protein] synthase I: fabB; 3-oxoacyl-[acyl-carrier-protein] synthase II: fabF.
(6) 3-Oxohexanoyl-[acp] => (3R)-3-Hydroxyhexanoyl-[acyl-carrier protein]. (3R)-3-Hydroxyhexanoyl-[acyl-carrier protein] + NADP+ <=> 3-Oxohexanoyl-[acp] + NADPH + H+ (R04953, EC 1.1.1.100). Catalysed by 3-oxoacyl-[acyl-carrier protein] reductase: fabG.
(7) (3R)-3-Hydroxyhexanoyl-[acyl-carrier protein] => trans-Hex-2-enoyl-[acp]. (3R)-3-Hydroxyhexanoyl-[acyl-carrier protein] <=> trans-Hex-2-enoyl-[acp] + H2O (R04954, EC 4.2.1.59). Catalysed by 3-hydroxyacyl-[acyl-carrier protein] dehydratase / trans-2-decenoyl-[acyl-carrier protein] isomerase: fabA; 3-hydroxyacyl-[acyl-carrier-protein] dehydratase: fabZ.
(8) trans-Hex-2-enoyl-[acp] => Hexanoyl-[acp]. Hexanoyl-[acp] + NAD+ <=> trans-Hex-2-enoyl-[acp] + NADH + H+ (R04955, EC 1.3.1.9). Catalysed by enoyl-[acyl-carrier protein] reductase I: E4M01_02850. Alternatively: Hexanoyl-[acp] + NADP+ <=> trans-Hex-2-enoyl-[acp] + NADPH + H+ (R04956, EC 1.3.1.10). Catalysed by enoyl-[acyl-carrier protein] reductase I: E4M01_02850.
(9) Hexanoyl-[acp] + Malonyl-[acyl-carrier protein] => 3-Oxooctanoyl-[acp]. Hexanoyl-[acp] + Malonyl-[acyl-carrier protein] <=> 3-Oxooctanoyl-[acp] + CO2 + Acyl-carrier protein (R04957, EC 2.3.1.179, 2.3.1.41). Catalysed by 3-oxoacyl-[acyl-carrier-protein] synthase I: fabB; 3-oxoacyl-[acyl-carrier-protein] synthase II: fabF.
(10) 3-Oxooctanoyl-[acp] => (3R)-3-Hydroxyoctanoyl-[acyl-carrier protein]. (3R)-3-Hydroxyoctanoyl-[acyl-carrier protein] + NADP+ <=> 3-Oxooctanoyl-[acp] + NADPH + H+ (R04536, EC 1.1.1.100). Catalysed by 3-oxoacyl-[acyl-carrier protein] reductase: fabG.
(11) (3R)-3-Hydroxyoctanoyl-[acyl-carrier protein] => trans-Oct-2-enoyl-[acp]. (3R)-3-Hydroxyoctanoyl-[acyl-carrier protein] <=> trans-Oct-2-enoyl-[acp] + H2O (R04537, EC 4.2.1.59). Catalysed by 3-hydroxyacyl-[acyl-carrier protein] dehydratase / trans-2-decenoyl-[acyl-carrier protein] isomerase: fabA; 3-hydroxyacyl-[acyl-carrier-protein] dehydratase: fabZ.
(12) trans-Oct-2-enoyl-[acp] => Octanoyl-[acp]. Octanoyl-[acp] + NAD+ <=> trans-Oct-2-enoyl-[acp] + NADH + H+ (R04958, EC 1.3.1.9). Catalysed by enoyl-[acyl-carrier protein] reductase I: E4M01_02850. Alternatively: Octanoyl-[acp] + NADP+ <=> trans-Oct-2-enoyl-[acp] + NADPH + H+ (R04959, EC 1.3.1.10). Catalysed by enoyl-[acyl-carrier protein] reductase I: E4M01_02850.
(13) Octanoyl-[acp] + Malonyl-[acyl-carrier protein] => 3-Oxodecanoyl-[acp]. Octanoyl-[acp] + Malonyl-[acyl-carrier protein] <=> 3-Oxodecanoyl-[acp] + CO2 + Acyl-carrier protein (R04960, EC 2.3.1.179, 2.3.1.41). Catalysed by 3-oxoacyl-[acyl-carrier-protein] synthase I: fabB; 3-oxoacyl-[acyl-carrier-protein] synthase II: fabF.
(14) 3-Oxodecanoyl-[acp] => (3R)-3-Hydroxydecanoyl-[acyl-carrier protein]. (3R)-3-Hydroxydecanoyl-[acyl-carrier protein] + NADP+ <=> 3-Oxodecanoyl-[acp] + NADPH (R04534, EC 1.1.1.100). Catalysed by 3-oxoacyl-[acyl-carrier protein] reductase: fabG.
(15) (3R)-3-Hydroxydecanoyl-[acyl-carrier protein] => trans-Dec-2-enoyl-[acp]. (3R)-3-Hydroxydecanoyl-[acyl-carrier protein] <=> trans-Dec-2-enoyl-[acp] + H2O (R04535, EC 4.2.1.59). Catalysed by 3-hydroxyacyl-[acyl-carrier protein] dehydratase / trans-2-decenoyl-[acyl-carrier protein] isomerase: fabA; 3-hydroxyacyl-[acyl-carrier-protein] dehydratase: fabZ.
(16) trans-Dec-2-enoyl-[acp] => Decanoyl-[acp]. Decanoyl-[acp] + NAD+ <=> trans-Dec-2-enoyl-[acp] + NADH + H+ (R04961, EC 1.3.1.9). Catalysed by enoyl-[acyl-carrier protein] reductase I: E4M01_02850. Alternatively: Decanoyl-[acp] + NADP+ <=> trans-Dec-2-enoyl-[acp] + NADPH + H+ (R04962, EC 1.3.1.10). Catalysed by enoyl-[acyl-carrier protein] reductase I: E4M01_02850.
(17) Decanoyl-[acp] + Malonyl-[acyl-carrier protein] => 3-Oxododecanoyl-[acp]. Decanoyl-[acp] + Malonyl-[acyl-carrier protein] <=> 3-Oxododecanoyl-[acp] + CO2 + Acyl-carrier protein (R04963, EC 2.3.1.179, 2.3.1.41). Catalysed by 3-oxoacyl-[acyl-carrier-protein] synthase I: fabB; 3-oxoacyl-[acyl-carrier-protein] synthase II: fabF.
(18) 3-Oxododecanoyl-[acp] => (3R)-3-Hydroxydodecanoyl-[acyl-carrier protein]. (3R)-3-Hydroxydodecanoyl-[acyl-carrier protein] + NADP+ <=> 3-Oxododecanoyl-[acp] + NADPH + H+ (R04964, EC 1.1.1.100). Catalysed by 3-oxoacyl-[acyl-carrier protein] reductase: fabG.
(19) (3R)-3-Hydroxydodecanoyl-[acyl-carrier protein] => trans-Dodec-2-enoyl-[acp]. (3R)-3-Hydroxydodecanoyl-[acyl-carrier protein] <=> trans-Dodec-2-enoyl-[acp] + H2O (R04965, EC 4.2.1.59). Catalysed by 3-hydroxyacyl-[acyl-carrier protein] dehydratase / trans-2-decenoyl-[acyl-carrier protein] isomerase: fabA; 3-hydroxyacyl-[acyl-carrier-protein] dehydratase: fabZ.
(20) trans-Dodec-2-enoyl-[acp] => Dodecanoyl-[acyl-carrier protein]. Dodecanoyl-[acyl-carrier protein] + NAD+ <=> trans-Dodec-2-enoyl-[acp] + NADH + H+ (R04724, EC 1.3.1.9). Catalysed by enoyl-[acyl-carrier protein] reductase I: E4M01_02850. Alternatively: Dodecanoyl-[acyl-carrier protein] + NADP+ <=> trans-Dodec-2-enoyl-[acp] + NADPH + H+ (R04725, EC 1.3.1.10). Catalysed by enoyl-[acyl-carrier protein] reductase I: E4M01_02850.
(21) Dodecanoyl-[acyl-carrier protein] + Malonyl-[acyl-carrier protein] => 3-Oxotetradecanoyl-[acp]. Dodecanoyl-[acyl-carrier protein] + Malonyl-[acyl-carrier protein] <=> 3-Oxotetradecanoyl-[acp] + CO2 + Acyl-carrier protein (R04726, EC 2.3.1.179, 2.3.1.41). Catalysed by 3-oxoacyl-[acyl-carrier-protein] synthase I: fabB; 3-oxoacyl-[acyl-carrier-protein] synthase II: fabF.
(22) 3-Oxotetradecanoyl-[acp] => (3R)-3-Hydroxytetradecanoyl-[acyl-carrier protein]. (3R)-3-Hydroxytetradecanoyl-[acyl-carrier protein] + NADP+ <=> 3-Oxotetradecanoyl-[acp] + NADPH + H+ (R04566, EC 1.1.1.100). Catalysed by 3-oxoacyl-[acyl-carrier protein] reductase: fabG.
(23) (3R)-3-Hydroxytetradecanoyl-[acyl-carrier protein] => trans-Tetradec-2-enoyl-[acp]. (3R)-3-Hydroxytetradecanoyl-[acyl-carrier protein] <=> trans-Tetradec-2-enoyl-[acp] + H2O (R04568, EC 4.2.1.59). Catalysed by 3-hydroxyacyl-[acyl-carrier protein] dehydratase / trans-2-decenoyl-[acyl-carrier protein] isomerase: fabA; 3-hydroxyacyl-[acyl-carrier-protein] dehydratase: fabZ.
(24) trans-Tetradec-2-enoyl-[acp] => Tetradecanoyl-[acp]. Tetradecanoyl-[acp] + NAD+ <=> trans-Tetradec-2-enoyl-[acp] + NADH + H+ (R04966, EC 1.3.1.9). Catalysed by enoyl-[acyl-carrier protein] reductase I: E4M01_02850. Alternatively: Tetradecanoyl-[acp] + NADP+ <=> trans-Tetradec-2-enoyl-[acp] + NADPH + H+ (R04967, EC 1.3.1.10). Catalysed by enoyl-[acyl-carrier protein] reductase I: E4M01_02850.
(25) Tetradecanoyl-[acp] + Malonyl-[acyl-carrier protein] => 3-Oxohexadecanoyl-[acp]. Tetradecanoyl-[acp] + Malonyl-[acyl-carrier protein] <=> 3-Oxohexadecanoyl-[acp] + CO2 + Acyl-carrier protein (R04968, EC 2.3.1.179, 2.3.1.41). Catalysed by 3-oxoacyl-[acyl-carrier-protein] synthase I: fabB; 3-oxoacyl-[acyl-carrier-protein] synthase II: fabF.
(26) 3-Oxohexadecanoyl-[acp] => (3R)-3-Hydroxypalmitoyl-[acyl-carrier protein]. (3R)-3-Hydroxypalmitoyl-[acyl-carrier protein] + NADP+ <=> 3-Oxohexadecanoyl-[acp] + NADPH + H+ (R04543, EC 1.1.1.100). Catalysed by 3-oxoacyl-[acyl-carrier protein] reductase: fabG.
(27) (3R)-3-Hydroxypalmitoyl-[acyl-carrier protein] => trans-Hexadec-2-enoyl-[acp]. (3R)-3-Hydroxypalmitoyl-[acyl-carrier protein] <=> trans-Hexadec-2-enoyl-[acp] + H2O (R04544, EC 4.2.1.59). Catalysed by 3-hydroxyacyl-[acyl-carrier protein] dehydratase / trans-2-decenoyl-[acyl-carrier protein] isomerase: fabA; 3-hydroxyacyl-[acyl-carrier-protein] dehydratase: fabZ.
(28) trans-Hexadec-2-enoyl-[acp] => Hexadecanoyl-[acp]. Hexadecanoyl-[acp] + NAD+ <=> trans-Hexadec-2-enoyl-[acp] + NADH + H+ (R04969, EC 1.3.1.9). Catalysed by enoyl-[acyl-carrier protein] reductase I: E4M01_02850. Alternatively: Hexadecanoyl-[acp] + NADP+ <=> trans-Hexadec-2-enoyl-[acp] + NADPH + H+ (R04970, EC 1.3.1.10). Catalysed by enoyl-[acyl-carrier protein] reductase I: E4M01_02850.

Reaction sequence 2 (genes listed for only part of it):
(1) Palmitoyl-CoA => trans-Hexadec-2-enoyl-CoA. Palmitoyl-CoA + FAD <=> trans-Hexadec-2-enoyl-CoA + FADH2 (R01279, EC 1.3.8.7, 1.3.8.8). Catalysed by acyl-CoA dehydrogenase: E4M01_07120; long-chain-acyl-CoA dehydrogenase: E4M01_06570.
(2) trans-Hexadec-2-enoyl-CoA <=> (S)-3-Hydroxyhexadecanoyl-CoA. (S)-3-Hydroxyhexadecanoyl-CoA <=> trans-Hexadec-2-enoyl-CoA + H2O (R04738, EC 4.2.1.17). Catalysed by 3-hydroxyacyl-CoA dehydrogenase / enoyl-CoA hydratase / 3-hydroxybutyryl-CoA epimerase: E4M01_00560.
(3) (S)-3-Hydroxyhexadecanoyl-CoA <=> 3-Oxopalmitoyl-CoA. (S)-3-Hydroxyhexadecanoyl-CoA + NAD+ <=> 3-Oxopalmitoyl-CoA + NADH + H+ (R04737, EC 1.1.1.35). Catalysed by 3-hydroxyacyl-CoA dehydrogenase / enoyl-CoA hydratase / 3-hydroxybutyryl-CoA epimerase: E4M01_00560.
(4) 3-Oxopalmitoyl-CoA <=> Tetradecanoyl-CoA + Acetyl-CoA. Reaction R03991.
(5) Tetradecanoyl-CoA => trans-Tetradec-2-enoyl-CoA. Tetradecanoyl-CoA + FAD <=> trans-Tetradec-2-enoyl-CoA + FADH2 (R03990, EC 1.3.8.7, 1.3.8.8). Catalysed by acyl-CoA dehydrogenase: E4M01_07120; long-chain-acyl-CoA dehydrogenase: E4M01_06570.
(6) trans-Tetradec-2-enoyl-CoA <=> (S)-3-Hydroxytetradecanoyl-CoA. (S)-3-Hydroxytetradecanoyl-CoA <=> trans-Tetradec-2-enoyl-CoA + H2O (R04740, EC 4.2.1.17). Catalysed by 3-hydroxyacyl-CoA dehydrogenase / enoyl-CoA hydratase / 3-hydroxybutyryl-CoA epimerase: E4M01_00560.
(7) (S)-3-Hydroxytetradecanoyl-CoA <=> 3-Oxotetradecanoyl-CoA. (S)-3-Hydroxytetradecanoyl-CoA + NAD+ <=> 3-Oxotetradecanoyl-CoA + NADH (R04739, EC 1.1.1.35). Catalysed by 3-hydroxyacyl-CoA dehydrogenase / enoyl-CoA hydratase / 3-hydroxybutyryl-CoA epimerase: E4M01_00560.
(8) 3-Oxotetradecanoyl-CoA <=> Lauroyl-CoA + Acetyl-CoA. Reaction R03858.
(9) Lauroyl-CoA => 2-trans-Dodecenoyl-CoA. Lauroyl-CoA + FAD <=> 2-trans-Dodecenoyl-CoA + FADH2 (R03857, EC 1.3.8.7, 1.3.8.8). Catalysed by acyl-CoA dehydrogenase: E4M01_07120; long-chain-acyl-CoA dehydrogenase: E4M01_06570.
(10) 2-trans-Dodecenoyl-CoA <=> (S)-3-Hydroxydodecanoyl-CoA. (S)-3-Hydroxydodecanoyl-CoA <=> 2-trans-Dodecenoyl-CoA + H2O (R04170, EC 4.2.1.17). Catalysed by 3-hydroxyacyl-CoA dehydrogenase / enoyl-CoA hydratase / 3-hydroxybutyryl-CoA epimerase: E4M01_00560.
(11) (S)-3-Hydroxydodecanoyl-CoA <=> 3-Oxododecanoyl-CoA. (S)-3-Hydroxydodecanoyl-CoA + NAD+ <=> 3-Oxododecanoyl-CoA + NADH + H+ (R04741, EC 1.1.1.35). Catalysed by 3-hydroxyacyl-CoA dehydrogenase / enoyl-CoA hydratase / 3-hydroxybutyryl-CoA epimerase: E4M01_00560.
(12) 3-Oxododecanoyl-CoA <=> Decanoyl-CoA + Acetyl-CoA. Reaction R04742.
(13) Decanoyl-CoA => trans-Dec-2-enoyl-CoA. Decanoyl-CoA + FAD <=> trans-Dec-2-enoyl-CoA + FADH2 (R04754, EC 1.3.8.7, 1.3.8.8). Catalysed by acyl-CoA dehydrogenase: E4M01_07120; long-chain-acyl-CoA dehydrogenase: E4M01_06570.
(14) trans-Dec-2-enoyl-CoA <=> (S)-Hydroxydecanoyl-CoA. (S)-Hydroxydecanoyl-CoA <=> trans-Dec-2-enoyl-CoA + H2O (R04744, EC 4.2.1.17). Catalysed by 3-hydroxyacyl-CoA dehydrogenase / enoyl-CoA hydratase / 3-hydroxybutyryl-CoA epimerase: E4M01_00560.
(15) (S)-Hydroxydecanoyl-CoA <=> 3-Oxodecanoyl-CoA. Reaction R04743.
(16) 3-Oxodecanoyl-CoA <=> Octanoyl-CoA + Acetyl-CoA. Reaction R03778.
(17) Octanoyl-CoA => trans-Oct-2-enoyl-CoA. Octanoyl-CoA + FAD <=> trans-Oct-2-enoyl-CoA + FADH2 (R03777, EC 1.3.8.7, 1.3.8.8). Catalysed by acyl-CoA dehydrogenase: E4M01_07120; long-chain-acyl-CoA dehydrogenase: E4M01_06570.
(18) trans-Oct-2-enoyl-CoA <=> (S)-3-Hydroxyoctanoyl-CoA. (S)-3-Hydroxyoctanoyl-CoA <=> trans-Oct-2-enoyl-CoA + H2O (R04746, EC 4.2.1.17). Catalysed by 3-hydroxyacyl-CoA dehydrogenase / enoyl-CoA hydratase / 3-hydroxybutyryl-CoA epimerase: E4M01_00560.
(19) (S)-3-Hydroxyoctanoyl-CoA <=> 3-Oxooctanoyl-CoA. (S)-3-Hydroxyoctanoyl-CoA + NAD+ <=> 3-Oxooctanoyl-CoA + NADH + H+ (R04745, EC 1.1.1.35). Catalysed by 3-hydroxyacyl-CoA dehydrogenase / enoyl-CoA hydratase / 3-hydroxybutyryl-CoA epimerase: E4M01_00560.
(20) 3-Oxooctanoyl-CoA <=> Hexanoyl-CoA + Acetyl-CoA. Reaction R04747.
(21) Hexanoyl-CoA => trans-Hex-2-enoyl-CoA. Hexanoyl-CoA + FAD <=> trans-Hex-2-enoyl-CoA + FADH2 (R04751, EC 1.3.8.7, 1.3.8.8). Catalysed by acyl-CoA dehydrogenase: E4M01_07120; long-chain-acyl-CoA dehydrogenase: E4M01_06570.
(22) trans-Hex-2-enoyl-CoA <=> (S)-Hydroxyhexanoyl-CoA. (S)-Hydroxyhexanoyl-CoA <=> trans-Hex-2-enoyl-CoA + H2O (R04749, EC 4.2.1.17). Catalysed by 3-hydroxyacyl-CoA dehydrogenase / enoyl-CoA hydratase / 3-hydroxybutyryl-CoA epimerase: E4M01_00560.
(23) (S)-Hydroxyhexanoyl-CoA <=> 3-Oxohexanoyl-CoA. (S)-Hydroxyhexanoyl-CoA + NAD+ <=> 3-Oxohexanoyl-CoA + NADH + H+ (R04748, EC 1.1.1.35). Catalysed by 3-hydroxyacyl-CoA dehydrogenase / enoyl-CoA hydratase / 3-hydroxybutyryl-CoA epimerase: E4M01_00560.
(24) 3-Oxohexanoyl-CoA <=> Butanoyl-CoA + Acetyl-CoA. Acetyl-CoA + Butanoyl-CoA <=> CoA + 3-Oxohexanoyl-CoA (R01177, EC 2.3.1.9). Catalysed by acetyl-CoA C-acetyltransferase: E4M01_00565, E4M01_01440, E4M01_11110, E4M01_14160.
(25) Butanoyl-CoA <=> Crotonoyl-CoA. Butanoyl-CoA + FAD <=> FADH2 + Crotonoyl-CoA (R01175, EC 1.3.8.7). Catalysed by acyl-CoA dehydrogenase: E4M01_07120.
(26) Crotonoyl-CoA <=> (S)-3-Hydroxybutanoyl-CoA. (S)-3-Hydroxybutanoyl-CoA <=> Crotonoyl-CoA + H2O (R03026, EC 4.2.1.17). Catalysed by 3-hydroxyacyl-CoA dehydrogenase / enoyl-CoA hydratase / 3-hydroxybutyryl-CoA epimerase: E4M01_00560.
(27) (S)-3-Hydroxybutanoyl-CoA <=> Acetoacetyl-CoA. (S)-3-Hydroxybutanoyl-CoA + NAD+ <=> Acetoacetyl-CoA + NADH + H+ (R01975, EC 1.1.1.35). Catalysed by 3-hydroxyacyl-CoA dehydrogenase / enoyl-CoA hydratase / 3-hydroxybutyryl-CoA epimerase: E4M01_00560.
(28) Acetoacetyl-CoA <=> Acetyl-CoA. 2 Acetyl-CoA <=> CoA + Acetoacetyl-CoA (R00238, EC 2.3.1.9). Catalysed by acetyl-CoA C-acetyltransferase: E4M01_00565, E4M01_01440, E4M01_11110, E4M01_14160.

Reaction sequence 3 (genes listed for only part of it):
(1) Acetyl-CoA => Malonyl-CoA. ATP + Acetyl-CoA + HCO3- <=> ADP + Orthophosphate + Malonyl-CoA (R00742, EC 6.4.1.2). Catalysed by acetyl-CoA carboxylase, biotin carboxylase subunit: accC (E4M01_09600); acetyl-CoA carboxylase carboxyl transferase subunit alpha: E4M01_10650; acetyl-CoA carboxylase carboxyl transferase subunit beta: E4M01_00175; acetyl-CoA carboxylase biotin carboxyl carrier protein: accB (E4M01_09595).
(2) Malonyl-CoA => Malonyl-[acyl-carrier protein]. Malonyl-CoA + Acyl-carrier protein <=> CoA + Malonyl-[acyl-carrier protein] (R01626, EC 2.3.1.39). Catalysed by [acyl-carrier-protein] S-malonyltransferase: fabD (E4M01_12315).
(3) From the substrate of step 1: Acetyl-CoA => Acetyl-[acyl-carrier protein]. Reaction R01624.
(4) Acetyl-[acyl-carrier protein] + Malonyl-[acyl-carrier protein] => Acetoacetyl-[acp]. Reaction R04355 (fabB, fabF), as in step 1 of reaction sequence 1.
  Alternative to steps 3-4: Acetyl-CoA + Malonyl-[acyl-carrier protein] => Acetoacetyl-[acp]. Acetyl-CoA + Malonyl-[acyl-carrier protein] <=> Acetoacetyl-[acp] + CoA + CO2 (R10707, EC 2.3.1.180). Catalysed by 3-oxoacyl-[acyl-carrier-protein] synthase III: E4M01_10310.

Further reactions:
  Hexadecanoyl-[acp] => 3-Oxostearoyl-[acp]. Hexadecanoyl-[acp] + Malonyl-[acyl-carrier protein] <=> 3-Oxostearoyl-[acp] + Acyl-carrier protein + CO2 (R07762, EC 2.3.1.179, 2.3.1.41). Catalysed by 3-oxoacyl-[acyl-carrier-protein] synthase I: fabB; 3-oxoacyl-[acyl-carrier-protein] synthase II: fabF.
  3-Oxostearoyl-[acp] => (3R)-3-Hydroxyoctadecanoyl-[acyl-carrier protein]. 3-Oxostearoyl-[acp] + NADPH + H+ <=> (3R)-3-Hydroxyoctadecanoyl-[acyl-carrier protein] + NADP+ (R07763, EC 1.1.1.100). Catalysed by 3-oxoacyl-[acyl-carrier protein] reductase: fabG.
  (3R)-3-Hydroxyoctadecanoyl-[acyl-carrier protein] => (2E)-Octadecenoyl-[acp]. (3R)-3-Hydroxyoctadecanoyl-[acyl-carrier protein] <=> (2E)-Octadecenoyl-[acp] + H2O (R07764, EC 2.3.1.-, 4.2.1.-). Catalysed by 3-hydroxyacyl-[acyl-carrier-protein] dehydratase: fabZ.
  (2E)-Octadecenoyl-[acp] => Octadecanoyl-[acyl-carrier protein]. (2E)-Octadecenoyl-[acp] + NADH + H+ <=> Octadecanoyl-[acyl-carrier protein] + NAD+ (R07765, EC 1.3.1.9). Catalysed by enoyl-[acyl-carrier protein] reductase I: E4M01_02850.

The pathway described above: Fatty acid metabolism - Brevundimonas sp. MF30-B
KEGG pathway brf01212
Class: Pathway map

Modules complete in this genome:
  Fatty acid biosynthesis, initiation (M00082)
  Fatty acid biosynthesis, elongation (M00083)
  beta-Oxidation (M00087)
